photorespiration II in an organism or community that the file does not name
Subsystem of GCA_003269275.1 (dienerlab/2026_strain_course), a genome-scale metabolic model of an organism or community that the file does not name. It holds 5 reactions and 4 genes.

1. Glycolate:NAD+ oxidoreductase (rxn00512_c0), EC 1.1.1.29
   NAD + Glycolate → H+ + Glyoxalate + NADH  (cytosol)
   Genes: QLTS01000002_1_38

2. D-Glycerate:NAD+ 2-oxidoreductase (rxn01011_c0), EC 1.1.1.29
   NAD + Glycerate ⇌ H+ + NADH + Hydroxypyruvate  (cytosol)
   Genes: QLTS01000001_1_681

3. 2-Phospho-D-glycerate 2,3-phosphomutase (rxn01106_c0), EC 5.4.2.12
   2-Phospho-D-glycerate ⇌ 3-Phosphoglycerate  (cytosol)
   Genes: QLTS01000004_1_8

4. 5,10-Methylenetetrahydrofolate:glycine hydroxymethyltransferase (rxn00692_c0), EC 2.1.2.1
   H2O + Glycine + 5-10-Methylenetetrahydrofolate ⇌ L-Serine + Tetrahydrofolate  (cytosol)
   Genes: QLTS01000005_1_100

5. 5,10-methylenetetrahydromethanopterin:glycine hydroxymethyltransferase (rxn15964_c0), EC 2.1.2.1
   L-Serine + H4MPT → H2O + Glycine + 5,10-Methylenetetrahydromethanopterin  (cytosol)
   Genes: QLTS01000005_1_100 Closed in the default model.